Glycerolipid metabolism - Burkholderia oklahomensis C6786
KEGG pathway boc00561
Organism: Burkholderia oklahomensis C6786 (Prokaryotes > Bacteria > Betaproteobacteria > Burkholderia)
The steps and any description are KEGG's general ones. This genome's genes are matched to them by orthology.
Class: Metabolism > Lipid metabolism

Acylglycerol degradation (module M00098, complete in this genome)
Step 1: Triacylglycerol => 1,2-Diacyl-sn-glycerol. Triacylglycerol + H2O <=> 1,2-Diacyl-sn-glycerol + Fatty acid (R02250, EC 3.1.1.3). Catalysed by triacylglycerol lipase: lipA (BG90_4029), lip (BG90_4652).
Step 2: 1,2-Diacyl-sn-glycerol => 1-Acylglycerol. 1,2-Diacyl-sn-glycerol + H2O <=> 1-Acylglycerol + Fatty acid (R02687, EC 3.1.1.3). Catalysed by triacylglycerol lipase: lipA, lip.
Step 3: 1-Acylglycerol => Glycerol. 1-Acylglycerol + H2O <=> Glycerol + Fatty acid (R01351, EC 3.1.1.23). Catalysed by acylglycerol lipase: BG90_2583.

Further reactions
- 1-Acyl-sn-glycerol 3-phosphate => Phosphatidate. Phosphatidate + CoA <=> 1-Acyl-sn-glycerol 3-phosphate + Acyl-CoA (R02241, EC 2.3.1.51). Catalysed by 1-acyl-sn-glycerol-3-phosphate acyltransferase: BG90_2382, BG90_928.
- Glycerol => sn-Glycerol 3-phosphate. ATP + Glycerol <=> ADP + sn-Glycerol 3-phosphate (R00847, EC 2.7.1.30). Catalysed by glycerol kinase: glpK (BG90_905).
- Acyl phosphate + sn-Glycerol 3-phosphate => 1-Acyl-sn-glycerol 3-phosphate. Acyl phosphate + sn-Glycerol 3-phosphate <=> 1-Acyl-sn-glycerol 3-phosphate + Orthophosphate (R12241, EC 2.3.1.275). Catalysed by acyl phosphate:glycerol-3-phosphate acyltransferase: plsY (BG90_769).
- 1,2-Diacyl-sn-glycerol => Phosphatidate. ATP + 1,2-Diacyl-sn-glycerol <=> ADP + Phosphatidate (R02240, EC 2.7.1.107). Catalysed by diacylglycerol kinase (ATP): BG90_416.
- Digalactosyl-diacylglycerol => 1,2-Diacyl-3-beta-D-galactosyl-sn-glycerol. Digalactosyl-diacylglycerol + H2O <=> 1,2-Diacyl-3-beta-D-galactosyl-sn-glycerol + D-Galactose (R04470, EC 3.2.1.22). Catalysed by alpha-galactosidase: BG90_652.
- 1,2-Diacyl-sn-glycerol => 1,2-Diacyl-3-alpha-D-glucosyl-sn-glycerol. UDP-glucose + 1,2-Diacyl-sn-glycerol <=> UDP + 1,2-Diacyl-3-alpha-D-glucosyl-sn-glycerol (R10850, EC 2.4.1.337). Catalysed by 1,2-diacylglycerol 3-alpha-glucosyltransferase/glucuronosyltransferase: BG90_415.
- Glycerone => Glycerone phosphate. Phosphoenolpyruvate + Glycerone <=> Pyruvate + Glycerone phosphate (R01012, EC 2.7.1.121). Catalysed by phosphoenolpyruvate---glycerone phosphotransferase subunit DhaK: BG90_3757; phosphoenolpyruvate---glycerone phosphotransferase subunit DhaL: dhaL (BG90_3756).
- D-Glyceraldehyde <=> D-Glycerate. D-Glyceraldehyde + NAD+ + H2O <=> D-Glycerate + NADH + H+ (R01752, EC 1.2.1.3). Catalysed by aldehyde dehydrogenase (NAD+): BG90_3256, BG90_572.
- D-Glycerate => 2-Phospho-D-glycerate. D-Glycerate + ATP <=> 2-Phospho-D-glycerate + ADP (R08572, EC 2.7.1.165). Catalysed by glycerate 2-kinase: BG90_3090, BG90_4195.
- Glycerol <=> D-Glyceraldehyde. Glycerol + NADP+ <=> D-Glyceraldehyde + NADPH + H+ (R01041, EC 1.1.1.2). Catalysed by alcohol dehydrogenase (NADP+): BG90_1441.
- Acyl-[acyl-carrier protein] => Acyl phosphate. Acyl-[acyl-carrier protein] + Orthophosphate <=> Acyl phosphate + Acyl-carrier protein (R12240, EC 2.3.1.274). Catalysed by phosphate acyltransferase: plsX (BG90_2650).

Modules complete in this genome
- Acylglycerol degradation (M00098)
